A KEGG organism pathway
Organism: Streptococcus agalactiae GD201008-001 (serotype Ia) (Prokaryotes > Bacteria > Bacilli > Streptococcus)
The steps and any description are KEGG's general ones. This genome's genes are matched to them by orthology.

Reaction sequence 1 (genes listed for only part of it):
Step 1: Malonyl-[acyl-carrier protein] => Malonyl-[acp] methyl ester. Reaction R09543. No gene is listed for this step.
Step 2: Malonyl-[acp] methyl ester => 3-Ketoglutaryl-[acp] methyl ester. Malonyl-[acp] methyl ester + Malonyl-[acyl-carrier protein] <=> 3-Ketoglutaryl-[acp] methyl ester + CO2 + Acyl-carrier protein (R10115, EC 2.3.1.179). Catalysed by 3-oxoacyl-[acyl-carrier-protein] synthase II: fabF (A964_0355).
Step 3: 3-Ketoglutaryl-[acp] methyl ester => 3-Hydroxyglutaryl-[acp] methyl ester. 3-Ketoglutaryl-[acp] methyl ester + NADPH + H+ <=> 3-Hydroxyglutaryl-[acp] methyl ester + NADP+ (R10116, EC 1.1.1.100). Catalysed by 3-oxoacyl-[acyl-carrier protein] reductase: fabG (A964_0354), fabG (A964_1451).
Step 4: 3-Hydroxyglutaryl-[acp] methyl ester => Enoylglutaryl-[acp] methyl ester. 3-Hydroxyglutaryl-[acp] methyl ester <=> Enoylglutaryl-[acp] methyl ester + H2O (R10117, EC 4.2.1.59). Catalysed by 3-hydroxyacyl-[acyl-carrier-protein] dehydratase: fabZ (A964_0357), fabZ (A964_0662).
Step 5: Enoylglutaryl-[acp] methyl ester => Glutaryl-[acp] methyl ester. Reaction R10118. No gene is listed for this step.
Step 6: Glutaryl-[acp] methyl ester => 3-Ketopimeloyl-[acp] methyl ester. Glutaryl-[acp] methyl ester + Malonyl-[acyl-carrier protein] <=> 3-Ketopimeloyl-[acp] methyl ester + CO2 + Acyl-carrier protein (R10119, EC 2.3.1.179). Catalysed by 3-oxoacyl-[acyl-carrier-protein] synthase II: fabF.
Step 7: 3-Ketopimeloyl-[acp] methyl ester => 3-Hydroxypimeloyl-[acp] methyl ester. 3-Ketopimeloyl-[acp] methyl ester + NADPH + H+ <=> 3-Hydroxypimeloyl-[acp] methyl ester + NADP+ (R10120, EC 1.1.1.100). Catalysed by 3-oxoacyl-[acyl-carrier protein] reductase: fabG.
Step 8: 3-Hydroxypimeloyl-[acp] methyl ester => Enoylpimeloyl-[acp] methyl ester. 3-Hydroxypimeloyl-[acp] methyl ester <=> Enoylpimeloyl-[acp] methyl ester + H2O (R10121, EC 4.2.1.59). Catalysed by 3-hydroxyacyl-[acyl-carrier-protein] dehydratase: fabZ.
Step 9: Enoylpimeloyl-[acp] methyl ester => Pimeloyl-[acyl-carrier protein] methyl ester. Reaction R10122. No gene is listed for this step.
Step 10: Pimeloyl-[acyl-carrier protein] methyl ester => Pimeloyl-[acyl-carrier protein]. Reaction R09725. No gene is listed for this step.

Further reactions:
* Dethiobiotin => Biotin. Dethiobiotin + Sulfur donor + 2 S-Adenosyl-L-methionine + 2 e- + 2 H+ <=> Biotin + 2 L-Methionine + 2 5'-Deoxyadenosine (R01078, EC 2.8.1.6). Catalysed by biotin synthase: bioB (A964_0494).
* Biotin => Biotinyl-5'-AMP. ATP + Biotin <=> Diphosphate + Biotinyl-5'-AMP (R01074, EC 6.3.4.15). Catalysed by BirA family transcriptional regulator, biotin operon repressor / biotin---[acetyl-CoA-carboxylase] ligase: birA (A964_0833).
* Biotinyl-5'-AMP => Holo-[carboxylase]. Biotinyl-5'-AMP + Apo-[carboxylase] <=> AMP + Holo-[carboxylase] (R05145, EC 6.3.4.15). Catalysed by BirA family transcriptional regulator, biotin operon repressor / biotin---[acetyl-CoA-carboxylase] ligase: birA.

Name of this pathway: Biotin metabolism - Streptococcus agalactiae GD201008-001 (serotype Ia)
KEGG pathway sgc00780
Class: Metabolism > Metabolism of cofactors and vitamins

Biotin (vitamin H or vitamin B7) is the essential cofactor of biotin-dependent carboxylases, such as pyruvate carboxylase and acetyl-CoA carboxylase. Mammals cannot synthesize biotin, while in bacteria, fungi, and plants it is synthesized from pimelate thioester through different pathways. In E. coli and many organisms, pimelate thioester is derived from malonyl-ACP. The pathway starts with the methylation to malonyl-ACP methyl ester, followed by the fatty acid chain elongation cycle to form pimeloyl-ACP methyl ester, which is then demethylated to form pimeloyl-ACP. Pimeloyl-ACP is converted to biotin through the final four steps in the biotin bicyclic ring assembly, which are conserved among biotin-producing organisms. In B. subtilis, biotin is derived from pimeloyl-ACP formed by oxidative cleavage of long-chain acyl-ACPs. Some bacteria synthesize biotin from pimeloyl-CoA derived from pimelate. Biotin is covalently attached to biotin-dependent carboxylase by biotin protein ligase, also known as holocarboxylase synthase in mammals, to form an active holocarboxylase. After degradation of the biotinylated carboxylase into biocytin, it is further degraded by biotinidase to release free biotin, which is recycled in holocarboxylase synthesis. Biotin is catabolized by beta-oxidation of the valeric acid side chain or oxidation of sulfur in the heterocyclic ring.
